ModelinRefCondition_mgdg184_6_9_12_15_c (bgoli/cbmpy-dev): Alternate Carbon Metabolism
Organism: an organism or community that the file does not name
19 reactions.
The model file names no subsystems; reactions are grouped by the subsystem or pathway that their identifiers have in BiGG, VMH, KEGG or MetaCyc, so a group may be only a fragment of its pathway.

reaction | equation | compartment | EC | gene rule | PMID
UGLT: UDPglucose--hexose-1-phosphate uridylyltransferase | alpha-D-Galactose 1-phosphate + UDPglucose <=> UDPgalactose + D-Glucose 1-phosphate | cytosol | 2.7.7.12 | - | -
PGMT: phosphoglucomutase | D-Glucose 1-phosphate <=> D-Glucose 6-phosphate | cytosol | 5.4.2.2, 5.4.2.5, 5.4.2.8 | - | -
UDPG4E: UDPglucose 4-epimerase | UDPglucose <=> UDPgalactose | cytosol | 5.1.3.2 | - | -
LCARS: lacaldehyde reductase (S-propane-1,2-diol forming) | H+ + Nicotinamide adenine dinucleotide - reduced + L-Lactaldehyde <=> Nicotinamide adenine dinucleotide + (S)-Propane-1,2-diol | cytosol | 1.1.1.77 | - | -
HEX7: D-fructokinase // D-fructose(D-mannose)kinase // fructokinase // fructokinase (phosphorylating) | ATP + D-Fructose => ADP + H+ + D-Fructose 6-phosphate | cytosol | 2.7.1.1, 2.7.1.4 | - | -
MAN6PI: mannose-6-phosphate isomerase | D-Mannose 6-phosphate <=> D-Fructose 6-phosphate | cytosol | 5.3.1.8 | - | -
PPM: phosphopentomutase | alpha-D-Ribose 1-phosphate <=> alpha-D-Ribose 5-phosphate | cytosol | 5.4.2, 5.4.2.2, 5.4.2.7 | - | -
PGLYCP: Phosphoglycolate phosphatase | H2O + 2-Phosphoglycolate => Phosphate + Glycolate | cytosol | 3.1.3.18 | - | -
PMANM: phosphomannomutase | D-Mannose 1-phosphate <=> D-Mannose 6-phosphate | cytosol | 5.4.2.8 | - | -
DRBK: Deoxyribokinase | ATP + Deoxyribose => ADP + H+ + 2-Deoxy-D-ribose 5-phosphate | cytosol | 2.7.1.15 | - | -
DRPA: deoxyribose-phosphate aldolase | 2-Deoxy-D-ribose 5-phosphate => Acetaldehyde + Glyceraldehyde 3-phosphate | cytosol | 4.1.2.4 | - | -
ALCD19: alcohol dehydrogenase (glycerol) | H+ + Nicotinamide adenine dinucleotide - reduced + D-Glyceraldehyde <=> Nicotinamide adenine dinucleotide + Glycerol | cytosol | 1.1.1.21, 1.1.1.72 | - | -
GLYCDx: Glycerol dehydrogenase | Nicotinamide adenine dinucleotide + Glycerol => H+ + Nicotinamide adenine dinucleotide - reduced + Dihydroxyacetone | cytosol | 1.1.1.6 | - | -
GLYK: glycerol kinase | ATP + Glycerol => ADP + H+ + Glycerol 3-phosphate | cytosol | 2.7.1.30 | - | -
G3PD2: glycerol-3-phosphate dehydrogenase (NAD) | Nicotinamide adenine dinucleotide + Glycerol 3-phosphate <=> H+ + Nicotinamide adenine dinucleotide - reduced + Dihydroxyacetone phosphate | cytosol | 1.1.1.94 | - | -
PFK_2: Phosphofructokinase (2) | ATP + D-Tagatose 6-phosphate => ADP + H+ + D-Tagatose 1,6-biphosphate | cytosol | 2.7.1.11, 2.7.1.144, 2.7.1.56 | - | -
CYTDH: Cytidine hydrolase | H2O + Cytidine => Cytosine + D-Ribose | cytosol | 3.2.2.3, 3.2.2.8 | - | -
RBK: ribokinase | ATP + D-Ribose => ADP + H+ + alpha-D-Ribose 5-phosphate | cytosol | 2.7.1.15 | - | -
TRSARr: tartronate semialdehyde reductase | H+ + Nicotinamide adenine dinucleotide - reduced + 2-Hydroxy-3-oxopropanoate <=> Nicotinamide adenine dinucleotide + (R)-Glycerate | cytosol | 1.1.1, 1.1.1.60 | - | -